A KEGG organism pathway
Organism: Chryseobacterium sp. KCF3-3 (Prokaryotes > Bacteria > Bacteroidota > Chryseobacterium)
The steps and any description are KEGG's general ones. This genome's genes are matched to them by orthology.
Only part of this genome's gene assignments is listed here.

Reaction sequence 1 (genes listed for only part of it):
1. L-Aspartate => 4-Phospho-L-aspartate. ATP + L-Aspartate <=> ADP + 4-Phospho-L-aspartate (R00480, EC 2.7.2.4). Catalysed by aspartate kinase: KCF3NO3_02920; bifunctional aspartokinase / homoserine dehydrogenase 1: thrA (KCF3NO3_07570).
2. 4-Phospho-L-aspartate => L-Aspartate 4-semialdehyde. Reaction R02291.
3. L-Aspartate 4-semialdehyde => (2S,4S)-4-Hydroxy-2,3,4,5-tetrahydrodipicolinate. Reaction R10147.
4. (2S,4S)-4-Hydroxy-2,3,4,5-tetrahydrodipicolinate => 2,3,4,5-Tetrahydrodipicolinate. 2,3,4,5-Tetrahydrodipicolinate + NAD+ + H2O <=> (2S,4S)-4-Hydroxy-2,3,4,5-tetrahydrodipicolinate + NADH + H+ (R04198, EC 1.17.1.8). Catalysed by 4-hydroxy-tetrahydrodipicolinate reductase: dapB (KCF3NO3_27440). Alternatively: 2,3,4,5-Tetrahydrodipicolinate + NADP+ + H2O <=> (2S,4S)-4-Hydroxy-2,3,4,5-tetrahydrodipicolinate + NADPH + H+ (R04199, EC 1.17.1.8). Catalysed by 4-hydroxy-tetrahydrodipicolinate reductase: dapB.
5. 2,3,4,5-Tetrahydrodipicolinate => N-Succinyl-2-L-amino-6-oxoheptanedioate. Reaction R04365.
6. N-Succinyl-2-L-amino-6-oxoheptanedioate <=> N-Succinyl-LL-2,6-diaminoheptanedioate. N-Succinyl-LL-2,6-diaminoheptanedioate + 2-Oxoglutarate <=> N-Succinyl-2-L-amino-6-oxoheptanedioate + L-Glutamate (R04475, EC 2.6.1.17). Catalysed by acetylornithine/N-succinyldiaminopimelate aminotransferase: KCF3NO3_06120, KCF3NO3_32130.
7. N-Succinyl-LL-2,6-diaminoheptanedioate => LL-2,6-Diaminoheptanedioate. Reaction R02734.
8. LL-2,6-Diaminoheptanedioate <=> meso-2,6-Diaminoheptanedioate (R02735, EC 5.1.1.7). Catalysed by diaminopimelate epimerase: dapF (KCF3NO3_31790).
9. meso-2,6-Diaminoheptanedioate => L-Lysine. meso-2,6-Diaminoheptanedioate <=> L-Lysine + CO2 (R00451, EC 4.1.1.20). Catalysed by diaminopimelate decarboxylase: lysA (KCF3NO3_13220).

Further reactions:
meso-2,6-Diaminoheptanedioate => UDP-N-acetylmuramoyl-L-alanyl-gamma-D-glutamyl-meso-2,6-diaminopimelate. ATP + UDP-N-acetylmuramoyl-L-alanyl-D-glutamate + meso-2,6-Diaminoheptanedioate <=> ADP + Orthophosphate + UDP-N-acetylmuramoyl-L-alanyl-gamma-D-glutamyl-meso-2,6-diaminopimelate (R02788, EC 6.3.2.13). Catalysed by UDP-N-acetylmuramoyl-L-alanyl-D-glutamate--2,6-diaminopimelate ligase: KCF3NO3_14870.
UDP-N-acetylmuramoyl-L-alanyl-gamma-D-glutamyl-meso-2,6-diaminopimelate => UDP-N-acetylmuramoyl-L-alanyl-D-glutamyl-6-carboxy-L-lysyl-D-alanyl-D-alanine. ATP + UDP-N-acetylmuramoyl-L-alanyl-gamma-D-glutamyl-meso-2,6-diaminopimelate + D-Alanyl-D-alanine <=> ADP + Orthophosphate + UDP-N-acetylmuramoyl-L-alanyl-D-glutamyl-6-carboxy-L-lysyl-D-alanyl-D-alanine (R04617, EC 6.3.2.10). Catalysed by Alr-MurF fusion protein: KCF3NO3_15850.
L-Homoserine <=> L-Aspartate 4-semialdehyde. L-Homoserine + NAD+ <=> L-Aspartate 4-semialdehyde + NADH + H+ (R01773, EC 1.1.1.3). Catalysed by bifunctional aspartokinase / homoserine dehydrogenase 1: thrA.
L-Homoserine <=> L-Aspartate 4-semialdehyde. L-Homoserine + NADP+ <=> L-Aspartate 4-semialdehyde + NADPH + H+ (R01775, EC 1.1.1.3). Catalysed by bifunctional aspartokinase / homoserine dehydrogenase 1: thrA.

This pathway is Lysine biosynthesis - Chryseobacterium sp. KCF3-3.
KEGG pathway chrk00300
Class: Metabolism > Amino acid metabolism
